ME_matrix_GlcAer_WT (opencobra/cobratoolbox): Reactions with no subsystem (part 177 of 494)
Organism: an organism or community that the file does not name
61636 reactions.

- 110 EF-G.GTP + 6 EF-Tu.GTP.ala1-tRNA + 3 EF-Tu.GTP.ala2-tRNA + 3 EF-Tu.GTP.arg1-tRNA + EF-Tu.GTP.argU-tRNA + EF-Tu.GTP.argX-tRNA + 3 EF-Tu.GTP.asn1-tRNA + 6 EF-Tu.GTP.asp1-tRNA + 3 EF-Tu.GTP.cysT-tRNA + 2 EF-Tu.GTP.gln1-tRNA + 3 EF-Tu.GTP.gln2-tRNA + 5 EF-Tu.GTP.glu1-tRNA + 5 EF-Tu.GTP.gly1-tRNA + 4 EF-Tu.GTP.glyT-tRNA + EF-Tu.GTP.glyU-tRNA + EF-Tu.GTP.hisR-tRNA + 5 EF-Tu.GTP.ile1-tRNA + 4 EF-Tu.GTP.leu1-tRNA + EF-Tu.GTP.leuU-tRNA + 3 EF-Tu.GTP.leuZ-tRNA + 8 EF-Tu.GTP.lys1-tRNA + 3 EF-Tu.GTP.met1-tRNA + 3 EF-Tu.GTP.phe1-tRNA + 2 EF-Tu.GTP.pro1-tRNA + 2 EF-Tu.GTP.pro2-tRNA + EF-Tu.GTP.proL-tRNA + 2 EF-Tu.GTP.proM-tRNA + EF-Tu.GTP.ser1-tRNA + EF-Tu.GTP.serT-tRNA + 4 EF-Tu.GTP.serV-tRNA + 2 EF-Tu.GTP.thr3-tRNA + 4 EF-Tu.GTP.thrU-tRNA + 2 EF-Tu.GTP.trpT-tRNA + 3 EF-Tu.GTP.tyr1-tRNA + 5 EF-Tu.GTP.val1-tRNA + EF-Tu.GTP.val2-tRNA + 6 EF-Tu.GTP.val3-tRNA + 550 mg2 + rib_ini_b2782_1 -> rib_70_elo1_b2782_1_cplx. tl_elo_b2782_1_rib1, no gene assigned.
- 109 H2O + rib_70_elo1_b2782_1_cplx -> 109 EF-G.GDP + 109 EF-Tu.GDP + 6 ala1_tRNA + 3 ala2_tRNA + 3 arg1_tRNA + argU_tRNA + argX_tRNA + 3 asn1_tRNA + 6 asp1_tRNA + 3 cysT_tRNA + fmet_tRNA + 2 gln1_tRNA + 3 gln2_tRNA + 5 glu1_tRNA + 5 gly1_tRNA + 4 glyT_tRNA + 218 H+ + hisR_tRNA + 5 ile1_tRNA + 4 leu1_tRNA + leuU_tRNA + 3 leuZ_tRNA + 8 lys1_tRNA + 3 met1_tRNA + 550 mg2 + 3 phe1_tRNA + 218 Phosphate + 2 pro1_tRNA + 2 pro2_tRNA + proL_tRNA + 2 proM_tRNA + rib_70_elo2_b2782_1_cplx + ser1_tRNA + serT_tRNA + 4 serV_tRNA + 2 thr3_tRNA + 4 thrU_tRNA + 2 trpT_tRNA + 3 tyr1_tRNA + 5 val1_tRNA + val2_tRNA + 6 val3_tRNA. tl_elo_b2782_1_rib2, no gene assigned.
- 330 EF-G.GTP + 18 EF-Tu.GTP.ala1-tRNA + 9 EF-Tu.GTP.ala2-tRNA + 9 EF-Tu.GTP.arg1-tRNA + 3 EF-Tu.GTP.argU-tRNA + 3 EF-Tu.GTP.argX-tRNA + 9 EF-Tu.GTP.asn1-tRNA + 18 EF-Tu.GTP.asp1-tRNA + 9 EF-Tu.GTP.cysT-tRNA + 6 EF-Tu.GTP.gln1-tRNA + 9 EF-Tu.GTP.gln2-tRNA + 15 EF-Tu.GTP.glu1-tRNA + 15 EF-Tu.GTP.gly1-tRNA + 12 EF-Tu.GTP.glyT-tRNA + 3 EF-Tu.GTP.glyU-tRNA + 3 EF-Tu.GTP.hisR-tRNA + 15 EF-Tu.GTP.ile1-tRNA + 12 EF-Tu.GTP.leu1-tRNA + 3 EF-Tu.GTP.leuU-tRNA + 9 EF-Tu.GTP.leuZ-tRNA + 24 EF-Tu.GTP.lys1-tRNA + 9 EF-Tu.GTP.met1-tRNA + 9 EF-Tu.GTP.phe1-tRNA + 6 EF-Tu.GTP.pro1-tRNA + 6 EF-Tu.GTP.pro2-tRNA + 3 EF-Tu.GTP.proL-tRNA + 6 EF-Tu.GTP.proM-tRNA + 3 EF-Tu.GTP.ser1-tRNA + 3 EF-Tu.GTP.serT-tRNA + 12 EF-Tu.GTP.serV-tRNA + 6 EF-Tu.GTP.thr3-tRNA + 12 EF-Tu.GTP.thrU-tRNA + 6 EF-Tu.GTP.trpT-tRNA + 9 EF-Tu.GTP.tyr1-tRNA + 15 EF-Tu.GTP.val1-tRNA + 3 EF-Tu.GTP.val2-tRNA + 18 EF-Tu.GTP.val3-tRNA + 1650 mg2 + rib_ini_b2782_3 -> rib_70_elo1_b2782_3_cplx. tl_elo_b2782_3_rib1, no gene assigned.
- 327 H2O + rib_70_elo1_b2782_3_cplx -> 327 EF-G.GDP + 327 EF-Tu.GDP + 18 ala1_tRNA + 9 ala2_tRNA + 9 arg1_tRNA + 3 argU_tRNA + 3 argX_tRNA + 9 asn1_tRNA + 18 asp1_tRNA + 9 cysT_tRNA + 3 fmet_tRNA + 6 gln1_tRNA + 9 gln2_tRNA + 15 glu1_tRNA + 15 gly1_tRNA + 12 glyT_tRNA + 654 H+ + 3 hisR_tRNA + 15 ile1_tRNA + 12 leu1_tRNA + 3 leuU_tRNA + 9 leuZ_tRNA + 24 lys1_tRNA + 9 met1_tRNA + 1650 mg2 + 9 phe1_tRNA + 654 Phosphate + 6 pro1_tRNA + 6 pro2_tRNA + 3 proL_tRNA + 6 proM_tRNA + rib_70_elo2_b2782_3_cplx + 3 ser1_tRNA + 3 serT_tRNA + 12 serV_tRNA + 6 thr3_tRNA + 12 thrU_tRNA + 6 trpT_tRNA + 9 tyr1_tRNA + 15 val1_tRNA + 3 val2_tRNA + 18 val3_tRNA. tl_elo_b2782_3_rib2, no gene assigned.
- 660 EF-G.GTP + 36 EF-Tu.GTP.ala1-tRNA + 18 EF-Tu.GTP.ala2-tRNA + 18 EF-Tu.GTP.arg1-tRNA + 6 EF-Tu.GTP.argU-tRNA + 6 EF-Tu.GTP.argX-tRNA + 18 EF-Tu.GTP.asn1-tRNA + 36 EF-Tu.GTP.asp1-tRNA + 18 EF-Tu.GTP.cysT-tRNA + 12 EF-Tu.GTP.gln1-tRNA + 18 EF-Tu.GTP.gln2-tRNA + 30 EF-Tu.GTP.glu1-tRNA + 30 EF-Tu.GTP.gly1-tRNA + 24 EF-Tu.GTP.glyT-tRNA + 6 EF-Tu.GTP.glyU-tRNA + 6 EF-Tu.GTP.hisR-tRNA + 30 EF-Tu.GTP.ile1-tRNA + 24 EF-Tu.GTP.leu1-tRNA + 6 EF-Tu.GTP.leuU-tRNA + 18 EF-Tu.GTP.leuZ-tRNA + 48 EF-Tu.GTP.lys1-tRNA + 18 EF-Tu.GTP.met1-tRNA + 18 EF-Tu.GTP.phe1-tRNA + 12 EF-Tu.GTP.pro1-tRNA + 12 EF-Tu.GTP.pro2-tRNA + 6 EF-Tu.GTP.proL-tRNA + 12 EF-Tu.GTP.proM-tRNA + 6 EF-Tu.GTP.ser1-tRNA + 6 EF-Tu.GTP.serT-tRNA + 24 EF-Tu.GTP.serV-tRNA + 12 EF-Tu.GTP.thr3-tRNA + 24 EF-Tu.GTP.thrU-tRNA + 12 EF-Tu.GTP.trpT-tRNA + 18 EF-Tu.GTP.tyr1-tRNA + 30 EF-Tu.GTP.val1-tRNA + 6 EF-Tu.GTP.val2-tRNA + 36 EF-Tu.GTP.val3-tRNA + 3300 mg2 + rib_ini_b2782_6 -> rib_70_elo1_b2782_6_cplx. tl_elo_b2782_6_rib1, no gene assigned.
- 654 H2O + rib_70_elo1_b2782_6_cplx -> 654 EF-G.GDP + 654 EF-Tu.GDP + 36 ala1_tRNA + 18 ala2_tRNA + 18 arg1_tRNA + 6 argU_tRNA + 6 argX_tRNA + 18 asn1_tRNA + 36 asp1_tRNA + 18 cysT_tRNA + 6 fmet_tRNA + 12 gln1_tRNA + 18 gln2_tRNA + 30 glu1_tRNA + 30 gly1_tRNA + 24 glyT_tRNA + 1308 H+ + 6 hisR_tRNA + 30 ile1_tRNA + 24 leu1_tRNA + 6 leuU_tRNA + 18 leuZ_tRNA + 48 lys1_tRNA + 18 met1_tRNA + 3300 mg2 + 18 phe1_tRNA + 1308 Phosphate + 12 pro1_tRNA + 12 pro2_tRNA + 6 proL_tRNA + 12 proM_tRNA + rib_70_elo2_b2782_6_cplx + 6 ser1_tRNA + 6 serT_tRNA + 24 serV_tRNA + 12 thr3_tRNA + 24 thrU_tRNA + 12 trpT_tRNA + 18 tyr1_tRNA + 30 val1_tRNA + 6 val2_tRNA + 36 val3_tRNA. tl_elo_b2782_6_rib2, no gene assigned.
- 81 EF-G.GTP + 4 EF-Tu.GTP.ala1-tRNA + 2 EF-Tu.GTP.arg1-tRNA + EF-Tu.GTP.argX-tRNA + 6 EF-Tu.GTP.asn1-tRNA + 7 EF-Tu.GTP.asp1-tRNA + EF-Tu.GTP.gln1-tRNA + 8 EF-Tu.GTP.glu1-tRNA + EF-Tu.GTP.gly1-tRNA + 2 EF-Tu.GTP.glyT-tRNA + 2 EF-Tu.GTP.hisR-tRNA + 8 EF-Tu.GTP.ile1-tRNA + 3 EF-Tu.GTP.leu1-tRNA + 3 EF-Tu.GTP.leuU-tRNA + 2 EF-Tu.GTP.leuZ-tRNA + 6 EF-Tu.GTP.lys1-tRNA + EF-Tu.GTP.met1-tRNA + EF-Tu.GTP.phe1-tRNA + 4 EF-Tu.GTP.pro1-tRNA + EF-Tu.GTP.proL-tRNA + EF-Tu.GTP.proM-tRNA + EF-Tu.GTP.serT-tRNA + 2 EF-Tu.GTP.serV-tRNA + 3 EF-Tu.GTP.thr3-tRNA + 3 EF-Tu.GTP.trpT-tRNA + 6 EF-Tu.GTP.val1-tRNA + 2 EF-Tu.GTP.val2-tRNA + 405 mg2 + rib_ini_b2783_1 -> rib_70_elo1_b2783_1_cplx. tl_elo_b2783_1_rib1, no gene assigned.
- 80 H2O + rib_70_elo1_b2783_1_cplx -> 80 EF-G.GDP + 80 EF-Tu.GDP + 4 ala1_tRNA + 2 arg1_tRNA + argX_tRNA + 6 asn1_tRNA + 7 asp1_tRNA + fmet_tRNA + gln1_tRNA + 8 glu1_tRNA + gly1_tRNA + 2 glyT_tRNA + 160 H+ + 2 hisR_tRNA + 8 ile1_tRNA + 3 leu1_tRNA + 3 leuU_tRNA + 2 leuZ_tRNA + 6 lys1_tRNA + met1_tRNA + 405 mg2 + phe1_tRNA + 160 Phosphate + 4 pro1_tRNA + proL_tRNA + proM_tRNA + rib_70_elo2_b2783_1_cplx + serT_tRNA + 2 serV_tRNA + 3 thr3_tRNA + 2 trpT_tRNA + 6 val1_tRNA + 2 val2_tRNA. tl_elo_b2783_1_rib2, no gene assigned.
- 162 EF-G.GTP + 8 EF-Tu.GTP.ala1-tRNA + 4 EF-Tu.GTP.arg1-tRNA + 2 EF-Tu.GTP.argX-tRNA + 12 EF-Tu.GTP.asn1-tRNA + 14 EF-Tu.GTP.asp1-tRNA + 2 EF-Tu.GTP.gln1-tRNA + 16 EF-Tu.GTP.glu1-tRNA + 2 EF-Tu.GTP.gly1-tRNA + 4 EF-Tu.GTP.glyT-tRNA + 4 EF-Tu.GTP.hisR-tRNA + 16 EF-Tu.GTP.ile1-tRNA + 6 EF-Tu.GTP.leu1-tRNA + 6 EF-Tu.GTP.leuU-tRNA + 4 EF-Tu.GTP.leuZ-tRNA + 12 EF-Tu.GTP.lys1-tRNA + 2 EF-Tu.GTP.met1-tRNA + 2 EF-Tu.GTP.phe1-tRNA + 8 EF-Tu.GTP.pro1-tRNA + 2 EF-Tu.GTP.proL-tRNA + 2 EF-Tu.GTP.proM-tRNA + 2 EF-Tu.GTP.serT-tRNA + 4 EF-Tu.GTP.serV-tRNA + 6 EF-Tu.GTP.thr3-tRNA + 6 EF-Tu.GTP.trpT-tRNA + 12 EF-Tu.GTP.val1-tRNA + 4 EF-Tu.GTP.val2-tRNA + 810 mg2 + rib_ini_b2783_2 -> rib_70_elo1_b2783_2_cplx. tl_elo_b2783_2_rib1, no gene assigned.
- 160 H2O + rib_70_elo1_b2783_2_cplx -> 160 EF-G.GDP + 160 EF-Tu.GDP + 8 ala1_tRNA + 4 arg1_tRNA + 2 argX_tRNA + 12 asn1_tRNA + 14 asp1_tRNA + 2 fmet_tRNA + 2 gln1_tRNA + 16 glu1_tRNA + 2 gly1_tRNA + 4 glyT_tRNA + 320 H+ + 4 hisR_tRNA + 16 ile1_tRNA + 6 leu1_tRNA + 6 leuU_tRNA + 4 leuZ_tRNA + 12 lys1_tRNA + 2 met1_tRNA + 810 mg2 + 2 phe1_tRNA + 320 Phosphate + 8 pro1_tRNA + 2 proL_tRNA + 2 proM_tRNA + rib_70_elo2_b2783_2_cplx + 2 serT_tRNA + 4 serV_tRNA + 6 thr3_tRNA + 4 trpT_tRNA + 12 val1_tRNA + 4 val2_tRNA. tl_elo_b2783_2_rib2, no gene assigned.
- 324 EF-G.GTP + 16 EF-Tu.GTP.ala1-tRNA + 8 EF-Tu.GTP.arg1-tRNA + 4 EF-Tu.GTP.argX-tRNA + 24 EF-Tu.GTP.asn1-tRNA + 28 EF-Tu.GTP.asp1-tRNA + 4 EF-Tu.GTP.gln1-tRNA + 32 EF-Tu.GTP.glu1-tRNA + 4 EF-Tu.GTP.gly1-tRNA + 8 EF-Tu.GTP.glyT-tRNA + 8 EF-Tu.GTP.hisR-tRNA + 32 EF-Tu.GTP.ile1-tRNA + 12 EF-Tu.GTP.leu1-tRNA + 12 EF-Tu.GTP.leuU-tRNA + 8 EF-Tu.GTP.leuZ-tRNA + 24 EF-Tu.GTP.lys1-tRNA + 4 EF-Tu.GTP.met1-tRNA + 4 EF-Tu.GTP.phe1-tRNA + 16 EF-Tu.GTP.pro1-tRNA + 4 EF-Tu.GTP.proL-tRNA + 4 EF-Tu.GTP.proM-tRNA + 4 EF-Tu.GTP.serT-tRNA + 8 EF-Tu.GTP.serV-tRNA + 12 EF-Tu.GTP.thr3-tRNA + 12 EF-Tu.GTP.trpT-tRNA + 24 EF-Tu.GTP.val1-tRNA + 8 EF-Tu.GTP.val2-tRNA + 1620 mg2 + rib_ini_b2783_4 -> rib_70_elo1_b2783_4_cplx. tl_elo_b2783_4_rib1, no gene assigned.
- 320 H2O + rib_70_elo1_b2783_4_cplx -> 320 EF-G.GDP + 320 EF-Tu.GDP + 16 ala1_tRNA + 8 arg1_tRNA + 4 argX_tRNA + 24 asn1_tRNA + 28 asp1_tRNA + 4 fmet_tRNA + 4 gln1_tRNA + 32 glu1_tRNA + 4 gly1_tRNA + 8 glyT_tRNA + 640 H+ + 8 hisR_tRNA + 32 ile1_tRNA + 12 leu1_tRNA + 12 leuU_tRNA + 8 leuZ_tRNA + 24 lys1_tRNA + 4 met1_tRNA + 1620 mg2 + 4 phe1_tRNA + 640 Phosphate + 16 pro1_tRNA + 4 proL_tRNA + 4 proM_tRNA + rib_70_elo2_b2783_4_cplx + 4 serT_tRNA + 8 serV_tRNA + 12 thr3_tRNA + 8 trpT_tRNA + 24 val1_tRNA + 8 val2_tRNA. tl_elo_b2783_4_rib2, no gene assigned.
- 743 EF-G.GTP + 49 EF-Tu.GTP.ala1-tRNA + 16 EF-Tu.GTP.ala2-tRNA + 47 EF-Tu.GTP.arg1-tRNA + EF-Tu.GTP.argU-tRNA + 7 EF-Tu.GTP.argX-tRNA + 26 EF-Tu.GTP.asn1-tRNA + 51 EF-Tu.GTP.asp1-tRNA + 11 EF-Tu.GTP.cysT-tRNA + 24 EF-Tu.GTP.gln1-tRNA + 12 EF-Tu.GTP.gln2-tRNA + 52 EF-Tu.GTP.glu1-tRNA + 29 EF-Tu.GTP.gly1-tRNA + 8 EF-Tu.GTP.glyT-tRNA + 13 EF-Tu.GTP.glyU-tRNA + 28 EF-Tu.GTP.hisR-tRNA + 46 EF-Tu.GTP.ile1-tRNA + EF-Tu.GTP.ile2-tRNA + 42 EF-Tu.GTP.leu1-tRNA + 7 EF-Tu.GTP.leu2-tRNA + 15 EF-Tu.GTP.leuU-tRNA + 7 EF-Tu.GTP.leuZ-tRNA + 38 EF-Tu.GTP.lys1-tRNA + 14 EF-Tu.GTP.met1-tRNA + 17 EF-Tu.GTP.phe1-tRNA + 17 EF-Tu.GTP.pro1-tRNA + 3 EF-Tu.GTP.pro2-tRNA + EF-Tu.GTP.proL-tRNA + 4 EF-Tu.GTP.proM-tRNA + 5 EF-Tu.GTP.ser1-tRNA + 2 EF-Tu.GTP.ser2-tRNA + 7 EF-Tu.GTP.ser3-tRNA + 2 EF-Tu.GTP.serT-tRNA + 21 EF-Tu.GTP.serV-tRNA + 15 EF-Tu.GTP.thr1-tRNA + 2 EF-Tu.GTP.thr2-tRNA + 7 EF-Tu.GTP.thr3-tRNA + 2 EF-Tu.GTP.thrU-tRNA + 11 EF-Tu.GTP.trpT-tRNA + 22 EF-Tu.GTP.tyr1-tRNA + 29 EF-Tu.GTP.val1-tRNA + 17 EF-Tu.GTP.val2-tRNA + 15 EF-Tu.GTP.val3-tRNA + 3715 mg2 + rib_ini_b2784_1 -> rib_70_elo1_b2784_1_cplx. tl_elo_b2784_1_rib1, no gene assigned.
- 742 H2O + rib_70_elo1_b2784_1_cplx -> 742 EF-G.GDP + 742 EF-Tu.GDP + 49 ala1_tRNA + 16 ala2_tRNA + 47 arg1_tRNA + argU_tRNA + 7 argX_tRNA + 26 asn1_tRNA + 51 asp1_tRNA + 11 cysT_tRNA + fmet_tRNA + 24 gln1_tRNA + 12 gln2_tRNA + 52 glu1_tRNA + 29 gly1_tRNA + 8 glyT_tRNA + 13 glyU_tRNA + 1484 H+ + 28 hisR_tRNA + 46 ile1_tRNA + ile2_tRNA + 42 leu1_tRNA + 7 leu2_tRNA + 15 leuU_tRNA + 7 leuZ_tRNA + 38 lys1_tRNA + 14 met1_tRNA + 3715 mg2 + 17 phe1_tRNA + 1484 Phosphate + 17 pro1_tRNA + 3 pro2_tRNA + proL_tRNA + 4 proM_tRNA + rib_70_elo2_b2784_1_cplx + 5 ser1_tRNA + 2 ser2_tRNA + 7 ser3_tRNA + 2 serT_tRNA + 20 serV_tRNA + 15 thr1_tRNA + 2 thr2_tRNA + 7 thr3_tRNA + 2 thrU_tRNA + 11 trpT_tRNA + 22 tyr1_tRNA + 29 val1_tRNA + 17 val2_tRNA + 15 val3_tRNA. tl_elo_b2784_1_rib2, no gene assigned.
- 15603 EF-G.GTP + 1029 EF-Tu.GTP.ala1-tRNA + 336 EF-Tu.GTP.ala2-tRNA + 987 EF-Tu.GTP.arg1-tRNA + 21 EF-Tu.GTP.argU-tRNA + 147 EF-Tu.GTP.argX-tRNA + 546 EF-Tu.GTP.asn1-tRNA + 1071 EF-Tu.GTP.asp1-tRNA + 231 EF-Tu.GTP.cysT-tRNA + 504 EF-Tu.GTP.gln1-tRNA + 252 EF-Tu.GTP.gln2-tRNA + 1092 EF-Tu.GTP.glu1-tRNA + 609 EF-Tu.GTP.gly1-tRNA + 168 EF-Tu.GTP.glyT-tRNA + 273 EF-Tu.GTP.glyU-tRNA + 588 EF-Tu.GTP.hisR-tRNA + 966 EF-Tu.GTP.ile1-tRNA + 21 EF-Tu.GTP.ile2-tRNA + 882 EF-Tu.GTP.leu1-tRNA + 147 EF-Tu.GTP.leu2-tRNA + 315 EF-Tu.GTP.leuU-tRNA + 147 EF-Tu.GTP.leuZ-tRNA + 798 EF-Tu.GTP.lys1-tRNA + 294 EF-Tu.GTP.met1-tRNA + 357 EF-Tu.GTP.phe1-tRNA + 357 EF-Tu.GTP.pro1-tRNA + 63 EF-Tu.GTP.pro2-tRNA + 21 EF-Tu.GTP.proL-tRNA + 84 EF-Tu.GTP.proM-tRNA + 105 EF-Tu.GTP.ser1-tRNA + 42 EF-Tu.GTP.ser2-tRNA + 147 EF-Tu.GTP.ser3-tRNA + 42 EF-Tu.GTP.serT-tRNA + 441 EF-Tu.GTP.serV-tRNA + 315 EF-Tu.GTP.thr1-tRNA + 42 EF-Tu.GTP.thr2-tRNA + 147 EF-Tu.GTP.thr3-tRNA + 42 EF-Tu.GTP.thrU-tRNA + 231 EF-Tu.GTP.trpT-tRNA + 462 EF-Tu.GTP.tyr1-tRNA + 609 EF-Tu.GTP.val1-tRNA + 357 EF-Tu.GTP.val2-tRNA + 315 EF-Tu.GTP.val3-tRNA + 78015 mg2 + rib_ini_b2784_21 -> rib_70_elo1_b2784_21_cplx. tl_elo_b2784_21_rib1, no gene assigned.
- 15582 H2O + rib_70_elo1_b2784_21_cplx -> 15582 EF-G.GDP + 15582 EF-Tu.GDP + 1029 ala1_tRNA + 336 ala2_tRNA + 987 arg1_tRNA + 21 argU_tRNA + 147 argX_tRNA + 546 asn1_tRNA + 1071 asp1_tRNA + 231 cysT_tRNA + 21 fmet_tRNA + 504 gln1_tRNA + 252 gln2_tRNA + 1092 glu1_tRNA + 609 gly1_tRNA + 168 glyT_tRNA + 273 glyU_tRNA + 31164 H+ + 588 hisR_tRNA + 966 ile1_tRNA + 21 ile2_tRNA + 882 leu1_tRNA + 147 leu2_tRNA + 315 leuU_tRNA + 147 leuZ_tRNA + 798 lys1_tRNA + 294 met1_tRNA + 78015 mg2 + 357 phe1_tRNA + 31164 Phosphate + 357 pro1_tRNA + 63 pro2_tRNA + 21 proL_tRNA + 84 proM_tRNA + rib_70_elo2_b2784_21_cplx + 105 ser1_tRNA + 42 ser2_tRNA + 147 ser3_tRNA + 42 serT_tRNA + 420 serV_tRNA + 315 thr1_tRNA + 42 thr2_tRNA + 147 thr3_tRNA + 42 thrU_tRNA + 231 trpT_tRNA + 462 tyr1_tRNA + 609 val1_tRNA + 357 val2_tRNA + 315 val3_tRNA. tl_elo_b2784_21_rib2, no gene assigned.
- 31949 EF-G.GTP + 2107 EF-Tu.GTP.ala1-tRNA + 688 EF-Tu.GTP.ala2-tRNA + 2021 EF-Tu.GTP.arg1-tRNA + 43 EF-Tu.GTP.argU-tRNA + 301 EF-Tu.GTP.argX-tRNA + 1118 EF-Tu.GTP.asn1-tRNA + 2193 EF-Tu.GTP.asp1-tRNA + 473 EF-Tu.GTP.cysT-tRNA + 1032 EF-Tu.GTP.gln1-tRNA + 516 EF-Tu.GTP.gln2-tRNA + 2236 EF-Tu.GTP.glu1-tRNA + 1247 EF-Tu.GTP.gly1-tRNA + 344 EF-Tu.GTP.glyT-tRNA + 559 EF-Tu.GTP.glyU-tRNA + 1204 EF-Tu.GTP.hisR-tRNA + 1978 EF-Tu.GTP.ile1-tRNA + 43 EF-Tu.GTP.ile2-tRNA + 1806 EF-Tu.GTP.leu1-tRNA + 301 EF-Tu.GTP.leu2-tRNA + 645 EF-Tu.GTP.leuU-tRNA + 301 EF-Tu.GTP.leuZ-tRNA + 1634 EF-Tu.GTP.lys1-tRNA + 602 EF-Tu.GTP.met1-tRNA + 731 EF-Tu.GTP.phe1-tRNA + 731 EF-Tu.GTP.pro1-tRNA + 129 EF-Tu.GTP.pro2-tRNA + 43 EF-Tu.GTP.proL-tRNA + 172 EF-Tu.GTP.proM-tRNA + 215 EF-Tu.GTP.ser1-tRNA + 86 EF-Tu.GTP.ser2-tRNA + 301 EF-Tu.GTP.ser3-tRNA + 86 EF-Tu.GTP.serT-tRNA + 903 EF-Tu.GTP.serV-tRNA + 645 EF-Tu.GTP.thr1-tRNA + 86 EF-Tu.GTP.thr2-tRNA + 301 EF-Tu.GTP.thr3-tRNA + 86 EF-Tu.GTP.thrU-tRNA + 473 EF-Tu.GTP.trpT-tRNA + 946 EF-Tu.GTP.tyr1-tRNA + 1247 EF-Tu.GTP.val1-tRNA + 731 EF-Tu.GTP.val2-tRNA + 645 EF-Tu.GTP.val3-tRNA + 159745 mg2 + rib_ini_b2784_43 -> rib_70_elo1_b2784_43_cplx. tl_elo_b2784_43_rib1, no gene assigned.
- 31906 H2O + rib_70_elo1_b2784_43_cplx -> 31906 EF-G.GDP + 31906 EF-Tu.GDP + 2107 ala1_tRNA + 688 ala2_tRNA + 2021 arg1_tRNA + 43 argU_tRNA + 301 argX_tRNA + 1118 asn1_tRNA + 2193 asp1_tRNA + 473 cysT_tRNA + 43 fmet_tRNA + 1032 gln1_tRNA + 516 gln2_tRNA + 2236 glu1_tRNA + 1247 gly1_tRNA + 344 glyT_tRNA + 559 glyU_tRNA + 63812 H+ + 1204 hisR_tRNA + 1978 ile1_tRNA + 43 ile2_tRNA + 1806 leu1_tRNA + 301 leu2_tRNA + 645 leuU_tRNA + 301 leuZ_tRNA + 1634 lys1_tRNA + 602 met1_tRNA + 159745 mg2 + 731 phe1_tRNA + 63812 Phosphate + 731 pro1_tRNA + 129 pro2_tRNA + 43 proL_tRNA + 172 proM_tRNA + rib_70_elo2_b2784_43_cplx + 215 ser1_tRNA + 86 ser2_tRNA + 301 ser3_tRNA + 86 serT_tRNA + 860 serV_tRNA + 645 thr1_tRNA + 86 thr2_tRNA + 301 thr3_tRNA + 86 thrU_tRNA + 473 trpT_tRNA + 946 tyr1_tRNA + 1247 val1_tRNA + 731 val2_tRNA + 645 val3_tRNA. tl_elo_b2784_43_rib2, no gene assigned.
- 5184 EF-G.GTP + 396 EF-Tu.GTP.ala1-tRNA + 84 EF-Tu.GTP.ala2-tRNA + 336 EF-Tu.GTP.arg1-tRNA + 12 EF-Tu.GTP.argW-tRNA + 24 EF-Tu.GTP.argX-tRNA + 168 EF-Tu.GTP.asn1-tRNA + 264 EF-Tu.GTP.asp1-tRNA + 84 EF-Tu.GTP.cysT-tRNA + 192 EF-Tu.GTP.gln1-tRNA + 132 EF-Tu.GTP.gln2-tRNA + 288 EF-Tu.GTP.glu1-tRNA + 276 EF-Tu.GTP.gly1-tRNA + 36 EF-Tu.GTP.glyT-tRNA + 24 EF-Tu.GTP.glyU-tRNA + 132 EF-Tu.GTP.hisR-tRNA + 120 EF-Tu.GTP.ile1-tRNA + 48 EF-Tu.GTP.ile2-tRNA + 228 EF-Tu.GTP.leu1-tRNA + 84 EF-Tu.GTP.leu2-tRNA + 120 EF-Tu.GTP.leuU-tRNA + 24 EF-Tu.GTP.leuW-tRNA + 144 EF-Tu.GTP.leuZ-tRNA + 240 EF-Tu.GTP.lys1-tRNA + 132 EF-Tu.GTP.met1-tRNA + 168 EF-Tu.GTP.phe1-tRNA + 96 EF-Tu.GTP.pro1-tRNA + 48 EF-Tu.GTP.pro2-tRNA + 84 EF-Tu.GTP.proL-tRNA + 36 EF-Tu.GTP.proM-tRNA + 24 EF-Tu.GTP.ser1-tRNA + 60 EF-Tu.GTP.ser2-tRNA + 48 EF-Tu.GTP.ser3-tRNA + 24 EF-Tu.GTP.serT-tRNA + 168 EF-Tu.GTP.serV-tRNA + 60 EF-Tu.GTP.thr1-tRNA + 36 EF-Tu.GTP.thr2-tRNA + 108 EF-Tu.GTP.thr3-tRNA + 48 EF-Tu.GTP.thrU-tRNA + 48 EF-Tu.GTP.trpT-tRNA + 108 EF-Tu.GTP.tyr1-tRNA + 204 EF-Tu.GTP.val1-tRNA + 120 EF-Tu.GTP.val2-tRNA + 108 EF-Tu.GTP.val3-tRNA + 25920 mg2 + rib_ini_b2785_12 -> rib_70_elo1_b2785_12_cplx. tl_elo_b2785_12_rib1, no gene assigned.
- 5172 H2O + rib_70_elo1_b2785_12_cplx -> 5172 EF-G.GDP + 5172 EF-Tu.GDP + 396 ala1_tRNA + 84 ala2_tRNA + 336 arg1_tRNA + 12 argW_tRNA + 24 argX_tRNA + 168 asn1_tRNA + 264 asp1_tRNA + 84 cysT_tRNA + 12 fmet_tRNA + 192 gln1_tRNA + 132 gln2_tRNA + 288 glu1_tRNA + 276 gly1_tRNA + 36 glyT_tRNA + 24 glyU_tRNA + 10344 H+ + 132 hisR_tRNA + 120 ile1_tRNA + 48 ile2_tRNA + 228 leu1_tRNA + 84 leu2_tRNA + 120 leuU_tRNA + 24 leuW_tRNA + 144 leuZ_tRNA + 228 lys1_tRNA + 132 met1_tRNA + 25920 mg2 + 168 phe1_tRNA + 10344 Phosphate + 96 pro1_tRNA + 48 pro2_tRNA + 84 proL_tRNA + 36 proM_tRNA + rib_70_elo2_b2785_12_cplx + 24 ser1_tRNA + 60 ser2_tRNA + 48 ser3_tRNA + 24 serT_tRNA + 168 serV_tRNA + 60 thr1_tRNA + 36 thr2_tRNA + 108 thr3_tRNA + 48 thrU_tRNA + 48 trpT_tRNA + 108 tyr1_tRNA + 204 val1_tRNA + 120 val2_tRNA + 108 val3_tRNA. tl_elo_b2785_12_rib2, no gene assigned.
- 432 EF-G.GTP + 33 EF-Tu.GTP.ala1-tRNA + 7 EF-Tu.GTP.ala2-tRNA + 28 EF-Tu.GTP.arg1-tRNA + EF-Tu.GTP.argW-tRNA + 2 EF-Tu.GTP.argX-tRNA + 14 EF-Tu.GTP.asn1-tRNA + 22 EF-Tu.GTP.asp1-tRNA + 7 EF-Tu.GTP.cysT-tRNA + 16 EF-Tu.GTP.gln1-tRNA + 11 EF-Tu.GTP.gln2-tRNA + 24 EF-Tu.GTP.glu1-tRNA + 23 EF-Tu.GTP.gly1-tRNA + 3 EF-Tu.GTP.glyT-tRNA + 2 EF-Tu.GTP.glyU-tRNA + 11 EF-Tu.GTP.hisR-tRNA + 10 EF-Tu.GTP.ile1-tRNA + 4 EF-Tu.GTP.ile2-tRNA + 19 EF-Tu.GTP.leu1-tRNA + 7 EF-Tu.GTP.leu2-tRNA + 10 EF-Tu.GTP.leuU-tRNA + 2 EF-Tu.GTP.leuW-tRNA + 12 EF-Tu.GTP.leuZ-tRNA + 20 EF-Tu.GTP.lys1-tRNA + 11 EF-Tu.GTP.met1-tRNA + 14 EF-Tu.GTP.phe1-tRNA + 8 EF-Tu.GTP.pro1-tRNA + 4 EF-Tu.GTP.pro2-tRNA + 7 EF-Tu.GTP.proL-tRNA + 3 EF-Tu.GTP.proM-tRNA + 2 EF-Tu.GTP.ser1-tRNA + 5 EF-Tu.GTP.ser2-tRNA + 4 EF-Tu.GTP.ser3-tRNA + 2 EF-Tu.GTP.serT-tRNA + 14 EF-Tu.GTP.serV-tRNA + 5 EF-Tu.GTP.thr1-tRNA + 3 EF-Tu.GTP.thr2-tRNA + 9 EF-Tu.GTP.thr3-tRNA + 4 EF-Tu.GTP.thrU-tRNA + 4 EF-Tu.GTP.trpT-tRNA + 9 EF-Tu.GTP.tyr1-tRNA + 17 EF-Tu.GTP.val1-tRNA + 10 EF-Tu.GTP.val2-tRNA + 9 EF-Tu.GTP.val3-tRNA + 2160 mg2 + rib_ini_b2785_1 -> rib_70_elo1_b2785_1_cplx. tl_elo_b2785_1_rib1, no gene assigned.
- 431 H2O + rib_70_elo1_b2785_1_cplx -> 431 EF-G.GDP + 431 EF-Tu.GDP + 33 ala1_tRNA + 7 ala2_tRNA + 28 arg1_tRNA + argW_tRNA + 2 argX_tRNA + 14 asn1_tRNA + 22 asp1_tRNA + 7 cysT_tRNA + fmet_tRNA + 16 gln1_tRNA + 11 gln2_tRNA + 24 glu1_tRNA + 23 gly1_tRNA + 3 glyT_tRNA + 2 glyU_tRNA + 862 H+ + 11 hisR_tRNA + 10 ile1_tRNA + 4 ile2_tRNA + 19 leu1_tRNA + 7 leu2_tRNA + 10 leuU_tRNA + 2 leuW_tRNA + 12 leuZ_tRNA + 19 lys1_tRNA + 11 met1_tRNA + 2160 mg2 + 14 phe1_tRNA + 862 Phosphate + 8 pro1_tRNA + 4 pro2_tRNA + 7 proL_tRNA + 3 proM_tRNA + rib_70_elo2_b2785_1_cplx + 2 ser1_tRNA + 5 ser2_tRNA + 4 ser3_tRNA + 2 serT_tRNA + 14 serV_tRNA + 5 thr1_tRNA + 3 thr2_tRNA + 9 thr3_tRNA + 4 thrU_tRNA + 4 trpT_tRNA + 9 tyr1_tRNA + 17 val1_tRNA + 10 val2_tRNA + 9 val3_tRNA. tl_elo_b2785_1_rib2, no gene assigned.
- 10800 EF-G.GTP + 825 EF-Tu.GTP.ala1-tRNA + 175 EF-Tu.GTP.ala2-tRNA + 700 EF-Tu.GTP.arg1-tRNA + 25 EF-Tu.GTP.argW-tRNA + 50 EF-Tu.GTP.argX-tRNA + 350 EF-Tu.GTP.asn1-tRNA + 550 EF-Tu.GTP.asp1-tRNA + 175 EF-Tu.GTP.cysT-tRNA + 400 EF-Tu.GTP.gln1-tRNA + 275 EF-Tu.GTP.gln2-tRNA + 600 EF-Tu.GTP.glu1-tRNA + 575 EF-Tu.GTP.gly1-tRNA + 75 EF-Tu.GTP.glyT-tRNA + 50 EF-Tu.GTP.glyU-tRNA + 275 EF-Tu.GTP.hisR-tRNA + 250 EF-Tu.GTP.ile1-tRNA + 100 EF-Tu.GTP.ile2-tRNA + 475 EF-Tu.GTP.leu1-tRNA + 175 EF-Tu.GTP.leu2-tRNA + 250 EF-Tu.GTP.leuU-tRNA + 50 EF-Tu.GTP.leuW-tRNA + 300 EF-Tu.GTP.leuZ-tRNA + 500 EF-Tu.GTP.lys1-tRNA + 275 EF-Tu.GTP.met1-tRNA + 350 EF-Tu.GTP.phe1-tRNA + 200 EF-Tu.GTP.pro1-tRNA + 100 EF-Tu.GTP.pro2-tRNA + 175 EF-Tu.GTP.proL-tRNA + 75 EF-Tu.GTP.proM-tRNA + 50 EF-Tu.GTP.ser1-tRNA + 125 EF-Tu.GTP.ser2-tRNA + 100 EF-Tu.GTP.ser3-tRNA + 50 EF-Tu.GTP.serT-tRNA + 350 EF-Tu.GTP.serV-tRNA + 125 EF-Tu.GTP.thr1-tRNA + 75 EF-Tu.GTP.thr2-tRNA + 225 EF-Tu.GTP.thr3-tRNA + 100 EF-Tu.GTP.thrU-tRNA + 100 EF-Tu.GTP.trpT-tRNA + 225 EF-Tu.GTP.tyr1-tRNA + 425 EF-Tu.GTP.val1-tRNA + 250 EF-Tu.GTP.val2-tRNA + 225 EF-Tu.GTP.val3-tRNA + 54000 mg2 + rib_ini_b2785_25 -> rib_70_elo1_b2785_25_cplx. tl_elo_b2785_25_rib1, no gene assigned.
- 10775 H2O + rib_70_elo1_b2785_25_cplx -> 10775 EF-G.GDP + 10775 EF-Tu.GDP + 825 ala1_tRNA + 175 ala2_tRNA + 700 arg1_tRNA + 25 argW_tRNA + 50 argX_tRNA + 350 asn1_tRNA + 550 asp1_tRNA + 175 cysT_tRNA + 25 fmet_tRNA + 400 gln1_tRNA + 275 gln2_tRNA + 600 glu1_tRNA + 575 gly1_tRNA + 75 glyT_tRNA + 50 glyU_tRNA + 21550 H+ + 275 hisR_tRNA + 250 ile1_tRNA + 100 ile2_tRNA + 475 leu1_tRNA + 175 leu2_tRNA + 250 leuU_tRNA + 50 leuW_tRNA + 300 leuZ_tRNA + 475 lys1_tRNA + 275 met1_tRNA + 54000 mg2 + 350 phe1_tRNA + 21550 Phosphate + 200 pro1_tRNA + 100 pro2_tRNA + 175 proL_tRNA + 75 proM_tRNA + rib_70_elo2_b2785_25_cplx + 50 ser1_tRNA + 125 ser2_tRNA + 100 ser3_tRNA + 50 serT_tRNA + 350 serV_tRNA + 125 thr1_tRNA + 75 thr2_tRNA + 225 thr3_tRNA + 100 thrU_tRNA + 100 trpT_tRNA + 225 tyr1_tRNA + 425 val1_tRNA + 250 val2_tRNA + 225 val3_tRNA. tl_elo_b2785_25_rib2, no gene assigned.
- 5785 EF-G.GTP + 403 EF-Tu.GTP.ala1-tRNA + 117 EF-Tu.GTP.ala2-tRNA + 273 EF-Tu.GTP.arg1-tRNA + 13 EF-Tu.GTP.argX-tRNA + 195 EF-Tu.GTP.asn1-tRNA + 325 EF-Tu.GTP.asp1-tRNA + 52 EF-Tu.GTP.cysT-tRNA + 143 EF-Tu.GTP.gln1-tRNA + 130 EF-Tu.GTP.gln2-tRNA + 364 EF-Tu.GTP.glu1-tRNA + 429 EF-Tu.GTP.gly1-tRNA + 13 EF-Tu.GTP.glyT-tRNA + 130 EF-Tu.GTP.glyU-tRNA + 195 EF-Tu.GTP.hisR-tRNA + 273 EF-Tu.GTP.ile1-tRNA + 13 EF-Tu.GTP.ile2-tRNA + 416 EF-Tu.GTP.leu1-tRNA + 13 EF-Tu.GTP.leu2-tRNA + 52 EF-Tu.GTP.leuU-tRNA + 26 EF-Tu.GTP.leuW-tRNA + 247 EF-Tu.GTP.lys1-tRNA + 221 EF-Tu.GTP.met1-tRNA + 234 EF-Tu.GTP.phe1-tRNA + 208 EF-Tu.GTP.pro1-tRNA + 39 EF-Tu.GTP.pro2-tRNA + 13 EF-Tu.GTP.proL-tRNA + 13 EF-Tu.GTP.proM-tRNA + 52 EF-Tu.GTP.ser1-tRNA + 52 EF-Tu.GTP.ser2-tRNA + 52 EF-Tu.GTP.ser3-tRNA + 26 EF-Tu.GTP.serT-tRNA + 65 EF-Tu.GTP.serV-tRNA + 91 EF-Tu.GTP.thr1-tRNA + 78 EF-Tu.GTP.thr2-tRNA + 156 EF-Tu.GTP.thr3-tRNA + 39 EF-Tu.GTP.thrU-tRNA + 104 EF-Tu.GTP.trpT-tRNA + 130 EF-Tu.GTP.tyr1-tRNA + 273 EF-Tu.GTP.val1-tRNA + 26 EF-Tu.GTP.val2-tRNA + 91 EF-Tu.GTP.val3-tRNA + 28925 mg2 + rib_ini_b2787_13 -> rib_70_elo1_b2787_13_cplx. tl_elo_b2787_13_rib1, no gene assigned.
- 5772 H2O + rib_70_elo1_b2787_13_cplx -> 5772 EF-G.GDP + 5772 EF-Tu.GDP + 403 ala1_tRNA + 117 ala2_tRNA + 260 arg1_tRNA + 13 argX_tRNA + 195 asn1_tRNA + 325 asp1_tRNA + 52 cysT_tRNA + 13 fmet_tRNA + 143 gln1_tRNA + 130 gln2_tRNA + 364 glu1_tRNA + 429 gly1_tRNA + 13 glyT_tRNA + 130 glyU_tRNA + 11544 H+ + 195 hisR_tRNA + 273 ile1_tRNA + 13 ile2_tRNA + 416 leu1_tRNA + 13 leu2_tRNA + 52 leuU_tRNA + 26 leuW_tRNA + 247 lys1_tRNA + 221 met1_tRNA + 28925 mg2 + 234 phe1_tRNA + 11544 Phosphate + 208 pro1_tRNA + 39 pro2_tRNA + 13 proL_tRNA + 13 proM_tRNA + rib_70_elo2_b2787_13_cplx + 52 ser1_tRNA + 52 ser2_tRNA + 52 ser3_tRNA + 26 serT_tRNA + 65 serV_tRNA + 91 thr1_tRNA + 78 thr2_tRNA + 156 thr3_tRNA + 39 thrU_tRNA + 104 trpT_tRNA + 130 tyr1_tRNA + 273 val1_tRNA + 26 val2_tRNA + 91 val3_tRNA. tl_elo_b2787_13_rib2, no gene assigned.
- 445 EF-G.GTP + 31 EF-Tu.GTP.ala1-tRNA + 9 EF-Tu.GTP.ala2-tRNA + 21 EF-Tu.GTP.arg1-tRNA + EF-Tu.GTP.argX-tRNA + 15 EF-Tu.GTP.asn1-tRNA + 25 EF-Tu.GTP.asp1-tRNA + 4 EF-Tu.GTP.cysT-tRNA + 11 EF-Tu.GTP.gln1-tRNA + 10 EF-Tu.GTP.gln2-tRNA + 28 EF-Tu.GTP.glu1-tRNA + 33 EF-Tu.GTP.gly1-tRNA + EF-Tu.GTP.glyT-tRNA + 10 EF-Tu.GTP.glyU-tRNA + 15 EF-Tu.GTP.hisR-tRNA + 21 EF-Tu.GTP.ile1-tRNA + EF-Tu.GTP.ile2-tRNA + 32 EF-Tu.GTP.leu1-tRNA + EF-Tu.GTP.leu2-tRNA + 4 EF-Tu.GTP.leuU-tRNA + 2 EF-Tu.GTP.leuW-tRNA + 19 EF-Tu.GTP.lys1-tRNA + 17 EF-Tu.GTP.met1-tRNA + 18 EF-Tu.GTP.phe1-tRNA + 16 EF-Tu.GTP.pro1-tRNA + 3 EF-Tu.GTP.pro2-tRNA + EF-Tu.GTP.proL-tRNA + EF-Tu.GTP.proM-tRNA + 4 EF-Tu.GTP.ser1-tRNA + 4 EF-Tu.GTP.ser2-tRNA + 4 EF-Tu.GTP.ser3-tRNA + 2 EF-Tu.GTP.serT-tRNA + 5 EF-Tu.GTP.serV-tRNA + 7 EF-Tu.GTP.thr1-tRNA + 6 EF-Tu.GTP.thr2-tRNA + 12 EF-Tu.GTP.thr3-tRNA + 3 EF-Tu.GTP.thrU-tRNA + 8 EF-Tu.GTP.trpT-tRNA + 10 EF-Tu.GTP.tyr1-tRNA + 21 EF-Tu.GTP.val1-tRNA + 2 EF-Tu.GTP.val2-tRNA + 7 EF-Tu.GTP.val3-tRNA + 2225 mg2 + rib_ini_b2787_1 -> rib_70_elo1_b2787_1_cplx. tl_elo_b2787_1_rib1, no gene assigned.
- 444 H2O + rib_70_elo1_b2787_1_cplx -> 444 EF-G.GDP + 444 EF-Tu.GDP + 31 ala1_tRNA + 9 ala2_tRNA + 20 arg1_tRNA + argX_tRNA + 15 asn1_tRNA + 25 asp1_tRNA + 4 cysT_tRNA + fmet_tRNA + 11 gln1_tRNA + 10 gln2_tRNA + 28 glu1_tRNA + 33 gly1_tRNA + glyT_tRNA + 10 glyU_tRNA + 888 H+ + 15 hisR_tRNA + 21 ile1_tRNA + ile2_tRNA + 32 leu1_tRNA + leu2_tRNA + 4 leuU_tRNA + 2 leuW_tRNA + 19 lys1_tRNA + 17 met1_tRNA + 2225 mg2 + 18 phe1_tRNA + 888 Phosphate + 16 pro1_tRNA + 3 pro2_tRNA + proL_tRNA + proM_tRNA + rib_70_elo2_b2787_1_cplx + 4 ser1_tRNA + 4 ser2_tRNA + 4 ser3_tRNA + 2 serT_tRNA + 5 serV_tRNA + 7 thr1_tRNA + 6 thr2_tRNA + 12 thr3_tRNA + 3 thrU_tRNA + 8 trpT_tRNA + 10 tyr1_tRNA + 21 val1_tRNA + 2 val2_tRNA + 7 val3_tRNA. tl_elo_b2787_1_rib2, no gene assigned.
- 11570 EF-G.GTP + 806 EF-Tu.GTP.ala1-tRNA + 234 EF-Tu.GTP.ala2-tRNA + 546 EF-Tu.GTP.arg1-tRNA + 26 EF-Tu.GTP.argX-tRNA + 390 EF-Tu.GTP.asn1-tRNA + 650 EF-Tu.GTP.asp1-tRNA + 104 EF-Tu.GTP.cysT-tRNA + 286 EF-Tu.GTP.gln1-tRNA + 260 EF-Tu.GTP.gln2-tRNA + 728 EF-Tu.GTP.glu1-tRNA + 858 EF-Tu.GTP.gly1-tRNA + 26 EF-Tu.GTP.glyT-tRNA + 260 EF-Tu.GTP.glyU-tRNA + 390 EF-Tu.GTP.hisR-tRNA + 546 EF-Tu.GTP.ile1-tRNA + 26 EF-Tu.GTP.ile2-tRNA + 832 EF-Tu.GTP.leu1-tRNA + 26 EF-Tu.GTP.leu2-tRNA + 104 EF-Tu.GTP.leuU-tRNA + 52 EF-Tu.GTP.leuW-tRNA + 494 EF-Tu.GTP.lys1-tRNA + 442 EF-Tu.GTP.met1-tRNA + 468 EF-Tu.GTP.phe1-tRNA + 416 EF-Tu.GTP.pro1-tRNA + 78 EF-Tu.GTP.pro2-tRNA + 26 EF-Tu.GTP.proL-tRNA + 26 EF-Tu.GTP.proM-tRNA + 104 EF-Tu.GTP.ser1-tRNA + 104 EF-Tu.GTP.ser2-tRNA + 104 EF-Tu.GTP.ser3-tRNA + 52 EF-Tu.GTP.serT-tRNA + 130 EF-Tu.GTP.serV-tRNA + 182 EF-Tu.GTP.thr1-tRNA + 156 EF-Tu.GTP.thr2-tRNA + 312 EF-Tu.GTP.thr3-tRNA + 78 EF-Tu.GTP.thrU-tRNA + 208 EF-Tu.GTP.trpT-tRNA + 260 EF-Tu.GTP.tyr1-tRNA + 546 EF-Tu.GTP.val1-tRNA + 52 EF-Tu.GTP.val2-tRNA + 182 EF-Tu.GTP.val3-tRNA + 57850 mg2 + rib_ini_b2787_26 -> rib_70_elo1_b2787_26_cplx. tl_elo_b2787_26_rib1, no gene assigned.
- 11544 H2O + rib_70_elo1_b2787_26_cplx -> 11544 EF-G.GDP + 11544 EF-Tu.GDP + 806 ala1_tRNA + 234 ala2_tRNA + 520 arg1_tRNA + 26 argX_tRNA + 390 asn1_tRNA + 650 asp1_tRNA + 104 cysT_tRNA + 26 fmet_tRNA + 286 gln1_tRNA + 260 gln2_tRNA + 728 glu1_tRNA + 858 gly1_tRNA + 26 glyT_tRNA + 260 glyU_tRNA + 23088 H+ + 390 hisR_tRNA + 546 ile1_tRNA + 26 ile2_tRNA + 832 leu1_tRNA + 26 leu2_tRNA + 104 leuU_tRNA + 52 leuW_tRNA + 494 lys1_tRNA + 442 met1_tRNA + 57850 mg2 + 468 phe1_tRNA + 23088 Phosphate + 416 pro1_tRNA + 78 pro2_tRNA + 26 proL_tRNA + 26 proM_tRNA + rib_70_elo2_b2787_26_cplx + 104 ser1_tRNA + 104 ser2_tRNA + 104 ser3_tRNA + 52 serT_tRNA + 130 serV_tRNA + 182 thr1_tRNA + 156 thr2_tRNA + 312 thr3_tRNA + 78 thrU_tRNA + 208 trpT_tRNA + 260 tyr1_tRNA + 546 val1_tRNA + 52 val2_tRNA + 182 val3_tRNA. tl_elo_b2787_26_rib2, no gene assigned.
- 5785 EF-G.GTP + 429 EF-Tu.GTP.ala1-tRNA + 195 EF-Tu.GTP.ala2-tRNA + 234 EF-Tu.GTP.arg1-tRNA + 52 EF-Tu.GTP.argX-tRNA + 286 EF-Tu.GTP.asn1-tRNA + 377 EF-Tu.GTP.asp1-tRNA + 78 EF-Tu.GTP.cysT-tRNA + 169 EF-Tu.GTP.gln1-tRNA + 65 EF-Tu.GTP.gln2-tRNA + 299 EF-Tu.GTP.glu1-tRNA + 442 EF-Tu.GTP.gly1-tRNA + 39 EF-Tu.GTP.glyT-tRNA + 78 EF-Tu.GTP.glyU-tRNA + 182 EF-Tu.GTP.hisR-tRNA + 260 EF-Tu.GTP.ile1-tRNA + 234 EF-Tu.GTP.leu1-tRNA + 65 EF-Tu.GTP.leu2-tRNA + 169 EF-Tu.GTP.leuU-tRNA + 13 EF-Tu.GTP.leuW-tRNA + 52 EF-Tu.GTP.leuZ-tRNA + 247 EF-Tu.GTP.lys1-tRNA + 130 EF-Tu.GTP.met1-tRNA + 195 EF-Tu.GTP.phe1-tRNA + 130 EF-Tu.GTP.pro1-tRNA + 78 EF-Tu.GTP.pro2-tRNA + 65 EF-Tu.GTP.proL-tRNA + 39 EF-Tu.GTP.proM-tRNA + 39 EF-Tu.GTP.ser1-tRNA + 39 EF-Tu.GTP.ser2-tRNA + 13 EF-Tu.GTP.serT-tRNA + 39 EF-Tu.GTP.serV-tRNA + 234 EF-Tu.GTP.thr1-tRNA + 39 EF-Tu.GTP.thr2-tRNA + 39 EF-Tu.GTP.thr3-tRNA + 13 EF-Tu.GTP.thrU-tRNA + 143 EF-Tu.GTP.trpT-tRNA + 130 EF-Tu.GTP.tyr1-tRNA + 221 EF-Tu.GTP.val1-tRNA + 91 EF-Tu.GTP.val2-tRNA + 143 EF-Tu.GTP.val3-tRNA + 28925 mg2 + rib_ini_b2788_13 -> rib_70_elo1_b2788_13_cplx. tl_elo_b2788_13_rib1, no gene assigned.
- 5772 H2O + rib_70_elo1_b2788_13_cplx -> 5772 EF-G.GDP + 5772 EF-Tu.GDP + 429 ala1_tRNA + 195 ala2_tRNA + 234 arg1_tRNA + 52 argX_tRNA + 286 asn1_tRNA + 377 asp1_tRNA + 78 cysT_tRNA + 13 fmet_tRNA + 169 gln1_tRNA + 65 gln2_tRNA + 299 glu1_tRNA + 442 gly1_tRNA + 39 glyT_tRNA + 78 glyU_tRNA + 11544 H+ + 169 hisR_tRNA + 260 ile1_tRNA + 234 leu1_tRNA + 65 leu2_tRNA + 169 leuU_tRNA + 13 leuW_tRNA + 52 leuZ_tRNA + 247 lys1_tRNA + 130 met1_tRNA + 28925 mg2 + 195 phe1_tRNA + 11544 Phosphate + 130 pro1_tRNA + 78 pro2_tRNA + 65 proL_tRNA + 39 proM_tRNA + rib_70_elo2_b2788_13_cplx + 39 ser1_tRNA + 39 ser2_tRNA + 13 serT_tRNA + 39 serV_tRNA + 234 thr1_tRNA + 39 thr2_tRNA + 39 thr3_tRNA + 13 thrU_tRNA + 143 trpT_tRNA + 130 tyr1_tRNA + 221 val1_tRNA + 91 val2_tRNA + 143 val3_tRNA. tl_elo_b2788_13_rib2, no gene assigned.
- 445 EF-G.GTP + 33 EF-Tu.GTP.ala1-tRNA + 15 EF-Tu.GTP.ala2-tRNA + 18 EF-Tu.GTP.arg1-tRNA + 4 EF-Tu.GTP.argX-tRNA + 22 EF-Tu.GTP.asn1-tRNA + 29 EF-Tu.GTP.asp1-tRNA + 6 EF-Tu.GTP.cysT-tRNA + 13 EF-Tu.GTP.gln1-tRNA + 5 EF-Tu.GTP.gln2-tRNA + 23 EF-Tu.GTP.glu1-tRNA + 34 EF-Tu.GTP.gly1-tRNA + 3 EF-Tu.GTP.glyT-tRNA + 6 EF-Tu.GTP.glyU-tRNA + 14 EF-Tu.GTP.hisR-tRNA + 20 EF-Tu.GTP.ile1-tRNA + 18 EF-Tu.GTP.leu1-tRNA + 5 EF-Tu.GTP.leu2-tRNA + 13 EF-Tu.GTP.leuU-tRNA + EF-Tu.GTP.leuW-tRNA + 4 EF-Tu.GTP.leuZ-tRNA + 19 EF-Tu.GTP.lys1-tRNA + 10 EF-Tu.GTP.met1-tRNA + 15 EF-Tu.GTP.phe1-tRNA + 10 EF-Tu.GTP.pro1-tRNA + 6 EF-Tu.GTP.pro2-tRNA + 5 EF-Tu.GTP.proL-tRNA + 3 EF-Tu.GTP.proM-tRNA + 3 EF-Tu.GTP.ser1-tRNA + 3 EF-Tu.GTP.ser2-tRNA + EF-Tu.GTP.serT-tRNA + 3 EF-Tu.GTP.serV-tRNA + 18 EF-Tu.GTP.thr1-tRNA + 3 EF-Tu.GTP.thr2-tRNA + 3 EF-Tu.GTP.thr3-tRNA + EF-Tu.GTP.thrU-tRNA + 11 EF-Tu.GTP.trpT-tRNA + 10 EF-Tu.GTP.tyr1-tRNA + 17 EF-Tu.GTP.val1-tRNA + 7 EF-Tu.GTP.val2-tRNA + 11 EF-Tu.GTP.val3-tRNA + 2225 mg2 + rib_ini_b2788_1 -> rib_70_elo1_b2788_1_cplx. tl_elo_b2788_1_rib1, no gene assigned.
- 444 H2O + rib_70_elo1_b2788_1_cplx -> 444 EF-G.GDP + 444 EF-Tu.GDP + 33 ala1_tRNA + 15 ala2_tRNA + 18 arg1_tRNA + 4 argX_tRNA + 22 asn1_tRNA + 29 asp1_tRNA + 6 cysT_tRNA + fmet_tRNA + 13 gln1_tRNA + 5 gln2_tRNA + 23 glu1_tRNA + 34 gly1_tRNA + 3 glyT_tRNA + 6 glyU_tRNA + 888 H+ + 13 hisR_tRNA + 20 ile1_tRNA + 18 leu1_tRNA + 5 leu2_tRNA + 13 leuU_tRNA + leuW_tRNA + 4 leuZ_tRNA + 19 lys1_tRNA + 10 met1_tRNA + 2225 mg2 + 15 phe1_tRNA + 888 Phosphate + 10 pro1_tRNA + 6 pro2_tRNA + 5 proL_tRNA + 3 proM_tRNA + rib_70_elo2_b2788_1_cplx + 3 ser1_tRNA + 3 ser2_tRNA + serT_tRNA + 3 serV_tRNA + 18 thr1_tRNA + 3 thr2_tRNA + 3 thr3_tRNA + thrU_tRNA + 11 trpT_tRNA + 10 tyr1_tRNA + 17 val1_tRNA + 7 val2_tRNA + 11 val3_tRNA. tl_elo_b2788_1_rib2, no gene assigned.
- 11570 EF-G.GTP + 858 EF-Tu.GTP.ala1-tRNA + 390 EF-Tu.GTP.ala2-tRNA + 468 EF-Tu.GTP.arg1-tRNA + 104 EF-Tu.GTP.argX-tRNA + 572 EF-Tu.GTP.asn1-tRNA + 754 EF-Tu.GTP.asp1-tRNA + 156 EF-Tu.GTP.cysT-tRNA + 338 EF-Tu.GTP.gln1-tRNA + 130 EF-Tu.GTP.gln2-tRNA + 598 EF-Tu.GTP.glu1-tRNA + 884 EF-Tu.GTP.gly1-tRNA + 78 EF-Tu.GTP.glyT-tRNA + 156 EF-Tu.GTP.glyU-tRNA + 364 EF-Tu.GTP.hisR-tRNA + 520 EF-Tu.GTP.ile1-tRNA + 468 EF-Tu.GTP.leu1-tRNA + 130 EF-Tu.GTP.leu2-tRNA + 338 EF-Tu.GTP.leuU-tRNA + 26 EF-Tu.GTP.leuW-tRNA + 104 EF-Tu.GTP.leuZ-tRNA + 494 EF-Tu.GTP.lys1-tRNA + 260 EF-Tu.GTP.met1-tRNA + 390 EF-Tu.GTP.phe1-tRNA + 260 EF-Tu.GTP.pro1-tRNA + 156 EF-Tu.GTP.pro2-tRNA + 130 EF-Tu.GTP.proL-tRNA + 78 EF-Tu.GTP.proM-tRNA + 78 EF-Tu.GTP.ser1-tRNA + 78 EF-Tu.GTP.ser2-tRNA + 26 EF-Tu.GTP.serT-tRNA + 78 EF-Tu.GTP.serV-tRNA + 468 EF-Tu.GTP.thr1-tRNA + 78 EF-Tu.GTP.thr2-tRNA + 78 EF-Tu.GTP.thr3-tRNA + 26 EF-Tu.GTP.thrU-tRNA + 286 EF-Tu.GTP.trpT-tRNA + 260 EF-Tu.GTP.tyr1-tRNA + 442 EF-Tu.GTP.val1-tRNA + 182 EF-Tu.GTP.val2-tRNA + 286 EF-Tu.GTP.val3-tRNA + 57850 mg2 + rib_ini_b2788_26 -> rib_70_elo1_b2788_26_cplx. tl_elo_b2788_26_rib1, no gene assigned.
- 11544 H2O + rib_70_elo1_b2788_26_cplx -> 11544 EF-G.GDP + 11544 EF-Tu.GDP + 858 ala1_tRNA + 390 ala2_tRNA + 468 arg1_tRNA + 104 argX_tRNA + 572 asn1_tRNA + 754 asp1_tRNA + 156 cysT_tRNA + 26 fmet_tRNA + 338 gln1_tRNA + 130 gln2_tRNA + 598 glu1_tRNA + 884 gly1_tRNA + 78 glyT_tRNA + 156 glyU_tRNA + 23088 H+ + 338 hisR_tRNA + 520 ile1_tRNA + 468 leu1_tRNA + 130 leu2_tRNA + 338 leuU_tRNA + 26 leuW_tRNA + 104 leuZ_tRNA + 494 lys1_tRNA + 260 met1_tRNA + 57850 mg2 + 390 phe1_tRNA + 23088 Phosphate + 260 pro1_tRNA + 156 pro2_tRNA + 130 proL_tRNA + 78 proM_tRNA + rib_70_elo2_b2788_26_cplx + 78 ser1_tRNA + 78 ser2_tRNA + 26 serT_tRNA + 78 serV_tRNA + 468 thr1_tRNA + 78 thr2_tRNA + 78 thr3_tRNA + 26 thrU_tRNA + 286 trpT_tRNA + 260 tyr1_tRNA + 442 val1_tRNA + 182 val2_tRNA + 286 val3_tRNA. tl_elo_b2788_26_rib2, no gene assigned.
- 5837 EF-G.GTP + 390 EF-Tu.GTP.ala1-tRNA + 104 EF-Tu.GTP.ala2-tRNA + 156 EF-Tu.GTP.arg1-tRNA + 13 EF-Tu.GTP.argW-tRNA + 13 EF-Tu.GTP.argX-tRNA + 195 EF-Tu.GTP.asn1-tRNA + 117 EF-Tu.GTP.asp1-tRNA + 39 EF-Tu.GTP.cysT-tRNA + 104 EF-Tu.GTP.gln1-tRNA + 65 EF-Tu.GTP.gln2-tRNA + 143 EF-Tu.GTP.glu1-tRNA + 494 EF-Tu.GTP.gly1-tRNA + 52 EF-Tu.GTP.glyT-tRNA + 143 EF-Tu.GTP.glyU-tRNA + 65 EF-Tu.GTP.hisR-tRNA + 572 EF-Tu.GTP.ile1-tRNA + 13 EF-Tu.GTP.ile2-tRNA + 312 EF-Tu.GTP.leu1-tRNA + 78 EF-Tu.GTP.leu2-tRNA + 52 EF-Tu.GTP.leuU-tRNA + 13 EF-Tu.GTP.leuW-tRNA + 26 EF-Tu.GTP.leuZ-tRNA + 208 EF-Tu.GTP.lys1-tRNA + 247 EF-Tu.GTP.met1-tRNA + 455 EF-Tu.GTP.phe1-tRNA + 91 EF-Tu.GTP.pro1-tRNA + 26 EF-Tu.GTP.pro2-tRNA + 26 EF-Tu.GTP.proL-tRNA + 52 EF-Tu.GTP.proM-tRNA + 65 EF-Tu.GTP.ser1-tRNA + 65 EF-Tu.GTP.ser2-tRNA + 104 EF-Tu.GTP.ser3-tRNA + 52 EF-Tu.GTP.serT-tRNA + 130 EF-Tu.GTP.serV-tRNA + 52 EF-Tu.GTP.thr1-tRNA + 26 EF-Tu.GTP.thr2-tRNA + 104 EF-Tu.GTP.thr3-tRNA + 39 EF-Tu.GTP.thrU-tRNA + 182 EF-Tu.GTP.trpT-tRNA + 195 EF-Tu.GTP.tyr1-tRNA + 273 EF-Tu.GTP.val1-tRNA + 117 EF-Tu.GTP.val2-tRNA + 169 EF-Tu.GTP.val3-tRNA + 29185 mg2 + rib_ini_b2789_13 -> rib_70_elo1_b2789_13_cplx. tl_elo_b2789_13_rib1, no gene assigned.
- 5824 H2O + rib_70_elo1_b2789_13_cplx -> 5824 EF-G.GDP + 5824 EF-Tu.GDP + 390 ala1_tRNA + 104 ala2_tRNA + 156 arg1_tRNA + 13 argW_tRNA + 13 argX_tRNA + 195 asn1_tRNA + 117 asp1_tRNA + 39 cysT_tRNA + 13 fmet_tRNA + 104 gln1_tRNA + 52 gln2_tRNA + 143 glu1_tRNA + 494 gly1_tRNA + 52 glyT_tRNA + 143 glyU_tRNA + 11648 H+ + 65 hisR_tRNA + 572 ile1_tRNA + 13 ile2_tRNA + 312 leu1_tRNA + 78 leu2_tRNA + 52 leuU_tRNA + 13 leuW_tRNA + 26 leuZ_tRNA + 208 lys1_tRNA + 247 met1_tRNA + 29185 mg2 + 455 phe1_tRNA + 11648 Phosphate + 91 pro1_tRNA + 26 pro2_tRNA + 26 proL_tRNA + 52 proM_tRNA + rib_70_elo2_b2789_13_cplx + 65 ser1_tRNA + 65 ser2_tRNA + 104 ser3_tRNA + 52 serT_tRNA + 130 serV_tRNA + 52 thr1_tRNA + 26 thr2_tRNA + 104 thr3_tRNA + 39 thrU_tRNA + 182 trpT_tRNA + 195 tyr1_tRNA + 273 val1_tRNA + 117 val2_tRNA + 169 val3_tRNA. tl_elo_b2789_13_rib2, no gene assigned.
- 449 EF-G.GTP + 30 EF-Tu.GTP.ala1-tRNA + 8 EF-Tu.GTP.ala2-tRNA + 12 EF-Tu.GTP.arg1-tRNA + EF-Tu.GTP.argW-tRNA + EF-Tu.GTP.argX-tRNA + 15 EF-Tu.GTP.asn1-tRNA + 9 EF-Tu.GTP.asp1-tRNA + 3 EF-Tu.GTP.cysT-tRNA + 8 EF-Tu.GTP.gln1-tRNA + 5 EF-Tu.GTP.gln2-tRNA + 11 EF-Tu.GTP.glu1-tRNA + 38 EF-Tu.GTP.gly1-tRNA + 4 EF-Tu.GTP.glyT-tRNA + 11 EF-Tu.GTP.glyU-tRNA + 5 EF-Tu.GTP.hisR-tRNA + 44 EF-Tu.GTP.ile1-tRNA + EF-Tu.GTP.ile2-tRNA + 24 EF-Tu.GTP.leu1-tRNA + 6 EF-Tu.GTP.leu2-tRNA + 4 EF-Tu.GTP.leuU-tRNA + EF-Tu.GTP.leuW-tRNA + 2 EF-Tu.GTP.leuZ-tRNA + 16 EF-Tu.GTP.lys1-tRNA + 19 EF-Tu.GTP.met1-tRNA + 35 EF-Tu.GTP.phe1-tRNA + 7 EF-Tu.GTP.pro1-tRNA + 2 EF-Tu.GTP.pro2-tRNA + 2 EF-Tu.GTP.proL-tRNA + 4 EF-Tu.GTP.proM-tRNA + 5 EF-Tu.GTP.ser1-tRNA + 5 EF-Tu.GTP.ser2-tRNA + 8 EF-Tu.GTP.ser3-tRNA + 4 EF-Tu.GTP.serT-tRNA + 10 EF-Tu.GTP.serV-tRNA + 4 EF-Tu.GTP.thr1-tRNA + 2 EF-Tu.GTP.thr2-tRNA + 8 EF-Tu.GTP.thr3-tRNA + 3 EF-Tu.GTP.thrU-tRNA + 14 EF-Tu.GTP.trpT-tRNA + 15 EF-Tu.GTP.tyr1-tRNA + 21 EF-Tu.GTP.val1-tRNA + 9 EF-Tu.GTP.val2-tRNA + 13 EF-Tu.GTP.val3-tRNA + 2245 mg2 + rib_ini_b2789_1 -> rib_70_elo1_b2789_1_cplx. tl_elo_b2789_1_rib1, no gene assigned.
- 448 H2O + rib_70_elo1_b2789_1_cplx -> 448 EF-G.GDP + 448 EF-Tu.GDP + 30 ala1_tRNA + 8 ala2_tRNA + 12 arg1_tRNA + argW_tRNA + argX_tRNA + 15 asn1_tRNA + 9 asp1_tRNA + 3 cysT_tRNA + fmet_tRNA + 8 gln1_tRNA + 4 gln2_tRNA + 11 glu1_tRNA + 38 gly1_tRNA + 4 glyT_tRNA + 11 glyU_tRNA + 896 H+ + 5 hisR_tRNA + 44 ile1_tRNA + ile2_tRNA + 24 leu1_tRNA + 6 leu2_tRNA + 4 leuU_tRNA + leuW_tRNA + 2 leuZ_tRNA + 16 lys1_tRNA + 19 met1_tRNA + 2245 mg2 + 35 phe1_tRNA + 896 Phosphate + 7 pro1_tRNA + 2 pro2_tRNA + 2 proL_tRNA + 4 proM_tRNA + rib_70_elo2_b2789_1_cplx + 5 ser1_tRNA + 5 ser2_tRNA + 8 ser3_tRNA + 4 serT_tRNA + 10 serV_tRNA + 4 thr1_tRNA + 2 thr2_tRNA + 8 thr3_tRNA + 3 thrU_tRNA + 14 trpT_tRNA + 15 tyr1_tRNA + 21 val1_tRNA + 9 val2_tRNA + 13 val3_tRNA. tl_elo_b2789_1_rib2, no gene assigned.